filtered-Reactions.tbl (DriesClose/Validation-PaRMMoSaHN): NADH to cytochrome bd oxidase electron transfer II
Organism: an organism or community that the file does not name
3 reactions and 5 genes.

reaction | equation | compartment | EC | gene rule | PMID
NADH:ubiquinone oxidoreductase | H+ + NADH + Q => NAD + QH2 | cytosol | 7.1.1.2, 1.6.5.3 | MAHDIM_02340 or MAHDIM_04855 or MAHDIM_04860 | -
cytochrome oxidase bd (ubiquinol-8: 2 protons) (periplasm) | 2 H+ [cytosol] + 0.5 O2 [cytosol] + Ubiquinol-8 [cytosol] => H2O [cytosol] + 2 H+ [extracellular space] + Ubiquinone-8 [cytosol] | several | 7.1.1.7, 1.10.3.14 | MAHDIM_04280 and MAHDIM_04285 | -
ubiquinol oxidase | 4 H+ [cytosol] + O2 [cytosol] + 2 Ubiquinol-8 [cytosol] => 2 H2O [cytosol] + 4 H+ [extracellular space] + 2 Ubiquinone-8 [cytosol] | several | 7.1.1.7, 1.10.3.14 | MAHDIM_04280 and MAHDIM_04285 | -